Biosynthesis of amino acids in Yarrowia lipolytica (part 1 of 2)
Subsystem of v4.1.2 (Halion1/dFBA-Y.lipo), a genome-scale metabolic model of Yarrowia lipolytica. It holds 138 reactions and 97 genes.

1. 2-deoxy-D-arabino-heptulosonate 7-phosphate synthetase (y000020), EC 2.5.1.54
   D-erythrose 4-phosphate + H2O + phosphoenolpyruvate → 7-phospho-2-dehydro-3-deoxy-D-arabino-heptonic acid + phosphate  (mitochondrion)
   Genes: YALI0B20020g or YALI0C06952g

2. 2-methylcitrate synthase (y000028), EC 2.3.3.1
   H2O + oxaloacetate + propionyl-CoA → 2-methylcitrate + CoA + H+  (mitochondrion)
   Genes: YALI0E00638g or YALI0E02684g
   Evidence: PMID 16332871

3. 2-oxo-4-methyl-3-carboxypentanoate decarboxylation (y000030), EC 2.6.1.42
   (2S)-2-isopropyl-3-oxosuccinate + H+ → 4-methyl-2-oxopentanoate + CO2  (mitochondrion)
   Genes: YALI0D01265g
   Note: Reaction included due to orthology and bidirectional BLAST with S. cerevisiae gene, added by getModelFromHomology

4. leucine transaminase (y000700), EC 2.6.1.42
   2-oxoglutarate + L-leucine ⇌ 4-methyl-2-oxopentanoate + L-glutamate  (mitochondrion)
   Genes: YALI0D01265g
   Evidence: PMID 8798704
   Note: Reaction included due to orthology and bidirectional BLAST with S. cerevisiae gene, added by getModelFromHomology

5. acteylornithine transaminase (y000118), EC 2.6.1.11
   2-acetamido-5-oxopentanoate + L-glutamate → 2-oxoglutarate + N(2)-acetyl-L-ornithine  (mitochondrion)
   Genes: YALI0D22847g
   Note: Reaction included due to orthology and bidirectional BLAST with S. cerevisiae gene, added by getModelFromHomology

6. isoleucine transaminase (y000664), EC 2.6.1.42
   2-oxoglutarate + L-isoleucine ⇌ (S)-3-methyl-2-oxopentanoate + L-glutamate  (mitochondrion)
   Genes: YALI0D01265g
   Evidence: PMID 8798704
   Note: Reaction included due to orthology and bidirectional BLAST with S. cerevisiae gene, added by getModelFromHomology

7. aspartate transaminase (y000217), EC 2.6.1.1
   L-glutamate + oxaloacetate → 2-oxoglutarate + L-aspartate  (mitochondrion)
   Genes: YALI0B02178g or YALI0F29337g
   Evidence: PMID 1482685
   Note: Reaction included due to orthology with S. cerevisiae gene

8. L-alanine transaminase (y000674), EC 2.6.1.2
   2-oxoglutarate + L-alanine ⇌ L-glutamate + pyruvate  (mitochondrion)
   Genes: YALI0D06325g
   Note: Reaction included due to orthology and bidirectional BLAST with S. cerevisiae gene, added by getModelFromHomology

9. N-acteylglutamate synthase (y000761), EC 2.3.1.1, 2.3.1.35
   acetyl-CoA + L-glutamate → CoA + H+ + N-acetyl-L-glutamate  (mitochondrion)
   Genes: YALI0E13057g
   Note: Reaction included due to bidirectional BLAST with S. cerevisiae gene, added by getModelFromHomology

10. acetylglutamate kinase (y000115), EC 1.2.1.38, 2.7.2.8
   ATP + N-acetyl-L-glutamate → ADP + N-acetyl-L-gamma-glutamyl phosphate  (mitochondrion)
   Genes: YALI0B17666g
   Note: Reaction included due to orthology and bidirectional BLAST with S. cerevisiae gene, added by getModelFromHomology

11. N-acetyl-g-glutamyl-phosphate reductase (y000759), EC 1.2.1.38, 2.7.2.8
   H+ + N-acetyl-L-gamma-glutamyl phosphate + NADPH → 2-acetamido-5-oxopentanoate + NADP(+) + phosphate  (mitochondrion)
   Genes: YALI0B17666g
   Note: Reaction included due to orthology and bidirectional BLAST with S. cerevisiae gene, added by getModelFromHomology

12. isocitrate dehydrogenase (y002131), EC 1.1.1.42
   isocitrate + NADP(+) → 2-oxoglutarate + CO2 + NADPH  (mitochondrion)
   Genes: YALI0F04095g
   Evidence: PMID 1989987, 8099357
   Note: Reaction included due to bidirectional BLAST with S. cerevisiae gene, added by getModelFromHomology

13. L-erythro-4-hydroxyglutamate:2-oxoglutarate aminotransferase (y000682), EC 2.6.1.1
   2-oxoglutarate + erythro-4-hydroxy-L-glutamic acid → L-glutamate + 4-hydroxy-2-oxoglutarate  (mitochondrion)
   Genes: YALI0B02178g or YALI0F29337g
   Note: Reaction included due to orthology with S. cerevisiae gene

14. ornithine transacetylase (y000818), EC 2.3.1.1, 2.3.1.35
   L-glutamate + N(2)-acetyl-L-ornithine → N-acetyl-L-glutamate + ornithine  (mitochondrion)
   Genes: YALI0E13057g
   Note: Reaction included due to bidirectional BLAST with S. cerevisiae gene, added by getModelFromHomology

15. valine transaminase, mitochondiral (y001088), EC 2.6.1.42
   2-oxoglutarate + L-valine ⇌ 3-methyl-2-oxobutanoate + L-glutamate  (mitochondrion)
   Genes: YALI0D01265g
   Evidence: PMID 9748245
   Note: Reaction included due to orthology and bidirectional BLAST with S. cerevisiae gene, added by getModelFromHomology

16. 2-isopropylmalate synthase (y000025), EC 2.3.3.13
   3-methyl-2-oxobutanoate + acetyl-CoA + H2O → CoA + H+ + 2-isopropylmalate  (mitochondrion)
   Genes: YALI0B07447g
   Evidence: PMID 6090272
   Note: Reaction included due to bidirectional BLAST with S. cerevisiae gene, added by getModelFromHomology

17. homocitrate synthase (y001838), EC 2.3.3.14
   2-oxoglutarate + acetyl-CoA + H2O → CoA + H+ + homocitrate  (mitochondrion)
   Genes: YALI0F31075g
   Note: Reaction included due to orthology and bidirectional BLAST with S. cerevisiae gene, added by getModelFromHomology

18. 2-methylcitrate dehydratase (y000027), EC 4.2.1.36
   homocitrate ⇌ but-1-ene-1,2,4-tricarboxylic acid + H2O  (mitochondrion)
   Genes: YALI0E02728g
   Evidence: PMID 5908136
   Note: Reaction included due to orthology and bidirectional BLAST with S. cerevisiae gene, added by getModelFromHomology

19. homoacontinate hydratase (y000542), EC 4.2.1.36
   but-1-ene-1,2,4-tricarboxylic acid + H2O ⇌ homoisocitrate  (mitochondrion)
   Genes: YALI0E02728g
   Evidence: PMID 2507177
   Note: Reaction included due to orthology and bidirectional BLAST with S. cerevisiae gene, added by getModelFromHomology

20. homoisocitrate dehydrogenase (y000545), EC 1.1.1.87
   homoisocitrate + NAD → 2-oxoadipic acid + CO2 + H+ + NADH  (mitochondrion)
   Genes: YALI0D10593g
   Evidence: PMID 10714900
   Note: Reaction included due to orthology and bidirectional BLAST with S. cerevisiae gene, added by getModelFromHomology

21. 2-aceto-2-hydroxybutanoate synthase (y000016), EC 2.2.1.6
   2-oxobutanoate + H+ + pyruvate → (S)-2-acetyl-2-hydroxybutanoate + CO2  (mitochondrion)
   Genes: YALI0C00253g or (YALI0C09636g and YALI0C00253g)
   Evidence: PMID 8972574
   Note: Reaction included due to orthology and bidirectional BLAST with S. cerevisiae gene, added by getModelFromHomology, manual curated grRules

22. ketol-acid reductoisomerase (2-aceto-2-hydroxybutanoate) (y000669), EC 1.1.1.86
   (S)-2-acetyl-2-hydroxybutanoate + H+ + NADPH → (2R,3R)-2,3-dihydroxy-3-methylpentanoate + NADP(+)  (mitochondrion)
   Genes: YALI0D03135g
   Evidence: PMID 3027658
   Note: Reaction included due to orthology and bidirectional BLAST with S. cerevisiae gene, added by getModelFromHomology

23. dihydroxy-acid dehydratase (2,3-dihydroxy-3-methylpentanoate) (y000353), EC 4.2.1.9
   (2R,3R)-2,3-dihydroxy-3-methylpentanoate → (S)-3-methyl-2-oxopentanoate + H2O  (mitochondrion)
   Genes: YALI0C23408g
   Evidence: PMID 14576278
   Note: Reaction included due to orthology and bidirectional BLAST with S. cerevisiae gene, added by getModelFromHomology

24. acetolactate synthase (y000097), EC 2.2.1.6
   H+ + 2 pyruvate → 2-acetyllactic acid + CO2  (mitochondrion)
   Genes: YALI0C00253g or (YALI0C09636g and YALI0C00253g)
   Evidence: PMID 8972574
   Note: Reaction included due to orthology and bidirectional BLAST with S. cerevisiae gene, added by getModelFromHomology, manual curated grRules

25. acetohydroxy acid isomeroreductase (y000096), EC 1.1.1.86
   2-acetyllactic acid + H+ + NADPH → (R)-2,3-dihydroxy-3-methylbutanoate + NADP(+)  (mitochondrion)
   Genes: YALI0D03135g
   Evidence: PMID 8972574
   Note: Reaction included due to orthology and bidirectional BLAST with S. cerevisiae gene, added by getModelFromHomology

26. dihydroxy-acid dehydratase (2,3-dihydroxy-3-methylbutanoate) (y000352), EC 4.2.1.9
   (R)-2,3-dihydroxy-3-methylbutanoate → 3-methyl-2-oxobutanoate + H2O  (mitochondrion)
   Genes: YALI0C23408g
   Evidence: PMID 14576278
   Note: Reaction included due to orthology and bidirectional BLAST with S. cerevisiae gene, added by getModelFromHomology

27. 3-isopropylmalate dehydratase (y000060), EC 4.2.1.33
   (2R,3S)-3-isopropylmalate ⇌ 2-isopropylmaleic acid + H2O  (cytoplasm)
   Genes: YALI0B01364g
   Evidence: PMID 3071717
   Note: Reaction included due to orthology and bidirectional BLAST with S. cerevisiae gene, added by getModelFromHomology

28. 2-isopropylmalate hydratase (y000023), EC 4.2.1.33
   2-isopropylmaleic acid + H2O ⇌ 2-isopropylmalate  (cytoplasm)
   Genes: YALI0B01364g
   Evidence: PMID 3071717
   Note: Reaction included due to orthology and bidirectional BLAST with S. cerevisiae gene, added by getModelFromHomology

29. 3-isopropylmalate dehydrogenase (y000061), EC 1.1.1.85
   (2R,3S)-3-isopropylmalate + NAD → (2S)-2-isopropyl-3-oxosuccinate + H+ + NADH  (cytoplasm)
   Genes: YALI0C00407g
   Evidence: PMID 6297759
   Note: Identified by MENECO to produce biomass components

30. 2-oxo-4-methyl-3-carboxypentanoate decarboxylation (y000029), EC 2.6.1.42
   (2S)-2-isopropyl-3-oxosuccinate + H+ → 4-methyl-2-oxopentanoate + CO2  (cytoplasm)
   Genes: YALI0F19910g
   Note: Reaction included due to orthology and bidirectional BLAST with S. cerevisiae gene, added by getModelFromHomology

31. leucine transaminase (y000699), EC 2.6.1.42
   2-oxoglutarate + L-leucine ⇌ 4-methyl-2-oxopentanoate + L-glutamate  (cytoplasm)
   Genes: YALI0F19910g
   Evidence: PMID 9748245
   Note: Reaction included due to orthology and bidirectional BLAST with S. cerevisiae gene, added by getModelFromHomology

32. 2-aminoadipate transaminase (y000018), EC 2.6.1.39, 2.6.1.57, 2.6.1.7
   2-oxoadipic acid + L-glutamate ⇌ 2-oxoglutarate + L-2-aminoadipate  (cytoplasm)
   Genes: YALI0E08360g or YALI0E20977g or YALI0E28787g
   Evidence: PMID 10714900, 19342587
   Note: Reaction included due to orthology and bidirectional BLAST with S. cerevisiae gene, added by getModelFromHomology

33. aspartate transaminase (y000216), EC 2.6.1.1
   2-oxoglutarate + L-aspartate ⇌ L-glutamate + oxaloacetate  (cytoplasm)
   Genes: YALI0B02178g or YALI0F29337g
   Evidence: PMID 1859361
   Note: Reaction included due to bidirectional BLAST with S. cerevisiae gene, added by getModelFromHomology

34. glutamate 5-kinase (y000468), EC 2.7.2.11
   ATP + L-glutamate → ADP + L-gamma-glutamyl phosphate  (cytoplasm)
   Genes: YALI0A19206g
   Note: Reaction included due to orthology and bidirectional BLAST with S. cerevisiae gene, added by getModelFromHomology

35. glutamate-5-semialdehyde dehydrogenase (y000473), EC 1.2.1.41
   H+ + L-gamma-glutamyl phosphate + NADPH → L-glutamic 5-semialdehyde + NADP(+) + phosphate  (cytoplasm)
   Genes: YALI0E30481g
   Note: Reaction included due to orthology and bidirectional BLAST with S. cerevisiae gene, added by getModelFromHomology

36. isocitrate dehydrogenase (NADP) (y000659), EC 1.1.1.42
   isocitrate + NADP(+) → 2-oxoglutarate + CO2 + NADPH  (cytoplasm)
   Genes: YALI0F04095g
   Evidence: PMID 9175438
   Note: Reaction included due to orthology and bidirectional BLAST with S. cerevisiae gene, added by getModelFromHomology

37. glutamate synthase (NADH2) (y000472), EC 1.4.1.14
   2-oxoglutarate + H+ + L-glutamine + NADH → 2 L-glutamate + NAD  (cytoplasm)
   Genes: YALI0B19998g
   Evidence: PMID 9657994
   Note: Reaction included due to orthology and bidirectional BLAST with S. cerevisiae gene, added by getModelFromHomology

38. glutamine synthetase (y000476), EC 6.3.1.2
   ammonium + ATP + L-glutamate → ADP + H+ + L-glutamine + phosphate  (cytoplasm)
   Genes: YALI0F00506g
   Evidence: PMID 9611819
   Note: Reaction included due to bidirectional BLAST with S. cerevisiae gene, added by getModelFromHomology

39. anthranilate synthase (y000203), EC 4.1.3.27
   chorismate + L-glutamine → anthranilate + H+ + L-glutamate + pyruvate  (cytoplasm)
   Genes: YALI0E14751g and YALI0D11110g
   Evidence: PMID 8001582
   Note: Reaction included due to orthology and bidirectional BLAST with S. cerevisiae gene, added by getModelFromHomology

40. anthranilate phosphoribosyltransferase (y000202), EC 2.4.2.18
   anthranilate + PRPP → diphosphate + N-(5-phospho-beta-D-ribosyl)anthranilate  (cytoplasm)
   Genes: YALI0D27170g
   Note: Reaction included due to orthology and bidirectional BLAST with S. cerevisiae gene, added by getModelFromHomology

41. phosphoribosylanthranilate isomerase (y000913), EC 5.3.1.24
   N-(5-phospho-beta-D-ribosyl)anthranilate → 1-(2-carboxyphenylamino)-1-deoxy-D-ribulose 5-phosphate  (cytoplasm)
   Genes: YALI0B07667g
   Evidence: PMID 348687
   Note: Reaction included due to bidirectional BLAST with S. cerevisiae gene, added by getModelFromHomology

42. indole-3-glycerol-phosphate synthase (y000566), EC 4.1.1.48, 4.1.3.27
   1-(2-carboxyphenylamino)-1-deoxy-D-ribulose 5-phosphate + H+ → 1-C-(indol-3-yl)glycerol 3-phosphate + CO2 + H2O  (cytoplasm)
   Genes: YALI0D11110g
   Evidence: PMID 6323449
   Note: Reaction included due to orthology and bidirectional BLAST with S. cerevisiae gene, added by getModelFromHomology

43. tryptophan synthase (indoleglycerol phosphate) (y001055), EC 4.2.1.20
   1-C-(indol-3-yl)glycerol 3-phosphate + L-serine → glyceraldehyde 3-phosphate + H2O + L-tryptophan  (cytoplasm)
   Genes: YALI0F24893g
   Evidence: PMID 6342605
   Note: Reaction included due to orthology and bidirectional BLAST with S. cerevisiae gene, added by getModelFromHomology

44. fructose-bisphosphate aldolase (y000450), EC 4.1.2.13
   D-fructose 1,6-bisphosphate ⇌ dihydroxyacetone phosphate + glyceraldehyde 3-phosphate  (cytoplasm)
   Genes: YALI0E26004g
   Evidence: PMID 8435847
   Note: Reaction included due to orthology and bidirectional BLAST with S. cerevisiae gene, added by getModelFromHomology

45. D-fructose 1-phosphate D-glyceraldehyde-3-phosphate-lyase (y000322), EC 4.1.2.13
   D-fructose 1-phosphate ⇌ D-glyceraldehyde + dihydroxyacetone phosphate  (cytoplasm)
   Genes: YALI0E26004g
   Note: Reaction included due to orthology and bidirectional BLAST with S. cerevisiae gene, added by getModelFromHomology

46. sedoheptulose 1,7-bisphosphate D-glyceraldehyde-3-phosphate-lyase (y000990), EC 4.1.2.13
   sedoheptulose 1,7-bisphosphate ⇌ D-erythrose 4-phosphate + dihydroxyacetone phosphate  (cytoplasm)
   Genes: YALI0E26004g
   Note: Reaction included due to orthology and bidirectional BLAST with S. cerevisiae gene, added by getModelFromHomology

47. 3-deoxy-D-arabino-heptulosonate 7-phosphate synthetase (y000042), EC 2.5.1.54
   D-erythrose 4-phosphate + H2O + phosphoenolpyruvate → 7-phospho-2-dehydro-3-deoxy-D-arabino-heptonic acid + phosphate  (cytoplasm)
   Genes: YALI0B20020g or YALI0C06952g
   Evidence: PMID 2880280
   Note: Reaction included due to orthology and bidirectional BLAST with S. cerevisiae gene, added by getModelFromHomology

48. 3-dehydroquinate synthase (y000040), EC 1.1.1.25, 2.5.1.19, 2.7.1.71, 4.2.1.10, 4.2.3.4
   7-phospho-2-dehydro-3-deoxy-D-arabino-heptonic acid → 3-dehydroquinate + phosphate  (cytoplasm)
   Genes: YALI0F12639g
   Evidence: PMID 6355828
   Note: Reaction included due to orthology and bidirectional BLAST with S. cerevisiae gene, added by getModelFromHomology

49. 3-dehydroquinate dehydratase (y000039), EC 1.1.1.25, 2.5.1.19, 2.7.1.71, 4.2.1.10, 4.2.3.4
   3-dehydroquinate → 3-dehydroshikimate + H2O  (cytoplasm)
   Genes: YALI0F12639g
   Note: Reaction included due to orthology and bidirectional BLAST with S. cerevisiae gene, added by getModelFromHomology

50. shikimate dehydrogenase (y000996), EC 1.1.1.25, 2.5.1.19, 2.7.1.71, 4.2.1.10, 4.2.3.4
   3-dehydroshikimate + H+ + NADPH → NADP(+) + shikimate  (cytoplasm)
   Genes: YALI0F12639g
   Evidence: PMID 6355828
   Note: Reaction included due to orthology and bidirectional BLAST with S. cerevisiae gene, added by getModelFromHomology

51. shikimate kinase (y000997), EC 1.1.1.25, 2.5.1.19, 2.7.1.71, 4.2.1.10, 4.2.3.4
   ATP + shikimate → 3-phosphoshikimic acid + ADP + H+  (cytoplasm)
   Genes: YALI0F12639g
   Evidence: PMID 6355828
   Note: Reaction included due to orthology and bidirectional BLAST with S. cerevisiae gene, added by getModelFromHomology

52. 3-phosphoshikimate 1-carboxyvinyltransferase (y000065), EC 1.1.1.25, 2.5.1.19, 2.7.1.71, 4.2.1.10, 4.2.3.4
   3-phosphoshikimic acid + phosphoenolpyruvate → 5-O-(1-carboxyvinyl)-3-phosphoshikimic acid + phosphate  (cytoplasm)
   Genes: YALI0F12639g
   Evidence: PMID 6355828
   Note: Reaction included due to orthology and bidirectional BLAST with S. cerevisiae gene, added by getModelFromHomology

53. chorismate synthase (y000279), EC 4.2.3.5
   5-O-(1-carboxyvinyl)-3-phosphoshikimic acid → chorismate + phosphate  (cytoplasm)
   Genes: YALI0D17930g
   Evidence: PMID 8971708
   Note: Reaction included due to orthology and bidirectional BLAST with S. cerevisiae gene, added by getModelFromHomology

54. chorismate mutase (y000278), EC 5.4.99.5
   chorismate → prephenate  (cytoplasm)
   Genes: YALI0E17479g
   Evidence: PMID 3027508
   Note: Reaction included due to orthology and bidirectional BLAST with S. cerevisiae gene, added by getModelFromHomology

55. prephenate dehydratase (y000938), EC 4.2.1.51
   H+ + prephenate → CO2 + H2O + keto-phenylpyruvate  (cytoplasm)
   Genes: YALI0B17336g
   Evidence: PMID 7502583
   Note: Reaction included due to orthology with S. cerevisiae gene, added by getModelFromHomology

56. phenylalanine transaminase (y000851), EC 2.6.1.39, 2.6.1.57
   2-oxoglutarate + L-phenylalanine ⇌ keto-phenylpyruvate + L-glutamate  (cytoplasm)
   Genes: YALI0E20977g
   Evidence: PMID 9491082, 9491083
   Note: Reaction included due to orthology and bidirectional BLAST with S. cerevisiae gene, added by getModelFromHomology

57. histidinol-phosphate transaminase (y000538), EC 2.6.1.9
   3-(imidazol-4-yl)-2-oxopropyl dihydrogen phosphate + L-glutamate → 2-oxoglutarate + L-histidinol phosphate  (cytoplasm)
   Genes: YALI0E01254g
   Note: Reaction included due to orthology and bidirectional BLAST with S. cerevisiae gene, added by getModelFromHomology

58. isoleucine transaminase (y000663), EC 2.6.1.42
   2-oxoglutarate + L-isoleucine ⇌ (S)-3-methyl-2-oxopentanoate + L-glutamate  (cytoplasm)
   Genes: YALI0F19910g
   Evidence: PMID 8798704
   Note: Reaction included due to orthology and bidirectional BLAST with S. cerevisiae gene, added by getModelFromHomology

59. phosphoserine transaminase (y000918), EC 2.6.1.52
   3-phospho-hydroxypyruvate + L-glutamate → 2-oxoglutarate + 3-phospho-serine  (cytoplasm)
   Genes: YALI0F06468g
   Evidence: PMID 8017107
   Note: Reaction included due to orthology and bidirectional BLAST with S. cerevisiae gene, added by getModelFromHomology

60. L-erythro-4-hydroxyglutamate:2-oxoglutarate aminotransferase (y000681), EC 2.6.1.1
   2-oxoglutarate + erythro-4-hydroxy-L-glutamic acid → L-glutamate + 4-hydroxy-2-oxoglutarate  (cytoplasm)
   Genes: YALI0B02178g or YALI0F29337g
   Note: Reaction included due to bidirectional BLAST with S. cerevisiae gene, added by getModelFromHomology

61. saccharopine dehydrogenase (NADP, L-glutamate forming) (y000989), EC 1.5.1.10
   H+ + L-allysine + L-glutamate + NADPH → H2O + L-saccharopine + NADP(+)  (cytoplasm)
   Genes: YALI0D22891g
   Evidence: PMID 3123231
   Note: Reaction included due to orthology and bidirectional BLAST with S. cerevisiae gene, added by getModelFromHomology

62. saccharopine dehydrogenase (NAD, L-lysine forming) (y000988), EC 1.5.1.7
   H2O + L-saccharopine + NAD → 2-oxoglutarate + H+ + L-lysine + NADH  (cytoplasm)
   Genes: YALI0B15444g
   Evidence: PMID 3928261
   Note: Reaction included due to orthology and bidirectional BLAST with S. cerevisiae gene, added by getModelFromHomology

63. tryptophan transaminase (y001056), EC 2.6.1.39, 2.6.1.57
   2-oxoglutarate + L-tryptophan → indole-3-pyruvate + L-glutamate  (cytoplasm)
   Genes: YALI0E20977g
   Evidence: PMID 9491082, 9491083
   Note: Reaction included due to orthology and bidirectional BLAST with S. cerevisiae gene, added by getModelFromHomology

64. tyrosine transaminase (y001063), EC 2.6.1.39, 2.6.1.57
   3-(4-hydroxyphenyl)pyruvate + L-glutamate ⇌ 2-oxoglutarate + L-tyrosine  (cytoplasm)
   Genes: YALI0E20977g
   Evidence: PMID 9491082, 9491083
   Note: Reaction included due to orthology and bidirectional BLAST with S. cerevisiae gene, added by getModelFromHomology

65. valine transaminase (y001087), EC 2.6.1.42
   2-oxoglutarate + L-valine ⇌ 3-methyl-2-oxobutanoate + L-glutamate  (cytoplasm)
   Genes: YALI0F19910g
   Evidence: PMID 9748245
   Note: Reaction included due to orthology and bidirectional BLAST with S. cerevisiae gene, added by getModelFromHomology

66. 2-isopropylmalate synthase (y000024), EC 2.3.3.13
   3-methyl-2-oxobutanoate + acetyl-CoA + H2O → 2-isopropylmalate + CoA + H+  (cytoplasm)
   Genes: YALI0B07447g
   Evidence: PMID 6090272
   Note: Reaction included due to bidirectional BLAST with S. cerevisiae gene, added by getModelFromHomology

67. phosphoserine phosphatase (L-serine) (y000917), EC 3.1.3.3
   3-phospho-serine + H2O → L-serine + phosphate  (cytoplasm)
   Genes: YALI0B20438g
   Evidence: PMID 1326413
   Note: Reaction included due to orthology and bidirectional BLAST with S. cerevisiae gene, added by getModelFromHomology